Pathway: Sulfur cycle - Lactobacillus helveticus KLDS1.8701
KEGG pathway lhd01320
Organism: Lactobacillus helveticus KLDS1.8701 (Prokaryotes > Bacteria > Bacilli > Lactobacillus)
Derived from the reference map by orthology, which does not show that the pathway is active here.
Class: Pathway map

Reactions
Hydrogen sulfide => L-Cysteine. O-Acetyl-L-serine + Hydrogen sulfide <=> L-Cysteine + Acetate (R00897, EC 2.5.1.47). Catalysed by cysteine synthase: HUO_05470, HUO_10635.

Modules complete in this genome
Cysteine biosynthesis, serine => cysteine (M00021)
